Pyrimidine metabolism in Clostridium botulinum CDC_1436
Subsystem of 1408283.5 (emmamglass/PATHGENN), a genome-scale metabolic model of Clostridium botulinum CDC_1436. It holds 71 reactions and 68 genes.
The model file names no subsystems; reactions are grouped by the subsystem or pathway that their identifiers have in BiGG, VMH, KEGG or MetaCyc, so a group may be only a fragment of its pathway.
Gene identifiers with a prefix, such as cby:CLM_2001, appear to be sequence matches in KEGG and can belong to other species.

1. CARBPSYN-RXN, EC 6.3.5.5
   H2CO3 + H2O + 2 ATP + L-Glutamine -> Carbamoylphosphate + 2 ADP + Phosphate + L-Glutamate + 2 H+  (cytosol)
   Genes: cby:CLM_2001 or cbi:CLJ_B2950 or haxi:HAALTHF_04080n

2. ASPCARBTRANS-RXN, EC 2.1.3.2
   L-Aspartate + Carbamoylphosphate -> Phosphate + H+ + N-Carbamoyl-L-aspartate  (cytosol)
   Genes: cbi:CLJ_B3514 or smag:AN936_04810 or cbo:CBO3240

3. Dihydroorotase, EC 3.5.2.3
   N-Carbamoyl-L-aspartate + H+ <-> S-Dihydroorotate + H2O  (cytosol)
   Genes: cbi:CLJ_B3512 or lgo:JCM16774_1162

4. (S)-Dihydroorotate:Nad+ Oxidoreductase, EC 1.3.1.14, 1.3.3.2
   NAD + S-Dihydroorotate <-> Orotate + NADH + H+  (cytosol)
   Genes: cbi:CLJ_B3509 or cbi:CLJ_0029 or tsu:Tresu_2513 or abut:Ami103574_10045

5. OPRT, EC 2.4.2.10
   Orotidylic acid + PPi + H+ <-> PRPP + Orotate  (cytosol)
   Genes: cbo:CBO3235

6. UMP diphosphorylase, EC 2.4.2.9
   Uracil + PRPP -> PPi + H+ + UMP  (cytosol)
   Genes: cbo:CBO1478 or cbi:CLJ_B3048 or cbo:CBO0145

7. Rxnqt-4150, EC 3.1.3.5
   H2O + UMP -> Phosphate + Uridine  (cytosol)
   Genes: cbi:CLJ_B0281 or tco:Theco_3574

8. Uridine:Phosphate Alpha-D-Ribosyltransferase, EC 2.4.2.2, 2.4.2.3
   Uridine + Phosphate <-> Ribose 1-phosphate + Uracil  (cytosol)
   Genes: cbi:CLJ_B2036 or cbi:CLJ_B3453

9. deoxyuridine:orthophosphate 2-deoxy-D-ribosyltransferase, EC 2.4.2.1, 2.4.2.23, 2.4.2.3
   Deoxyuridine + Phosphate <-> Uracil + deoxyribose-1-phosphate  (cytosol)
   Genes: cbi:CLJ_B2036 or cbi:CLJ_B2037

10. Uracil,Fmnh2:Oxygen Oxidoreductase (Uracil Hydroxylating, Ring-Opening), EC 1.14.99.46
   O2 + Uracil + FMNH2 -> (2Z)-3-(carbamoylamino)prop-2-eneperoxoic acid + FMN  (cytosol)
   Genes: pmk:MDS_4192 or alw:FOB21_00670

11. (Z)-3-ureidoacrylate-peracid amidohydrolase, EC 3.5.1.-, 3.5.1.110
   H2O + (2Z)-3-(carbamoylamino)prop-2-eneperoxoic acid <-> (2Z)-3-aminoprop-2-eneperoxoic acid + H+ + Carbamate  (cytosol)
   Genes: pud:G9Q38_00435

12. 5,6-Dihydrouracil:NAD+ oxidoreductase, EC 1.3.1.1
   Hydrouracil + NAD <-> NADH + H+ + Uracil  (cytosol)
   Genes: cbi:CLJ_B3047 or cbi:CLJ_B3046

13. 5-ribosyluracil 5-phosphate synthetase, EC 3.2.-.-, 4.2.1.70
   Uracil + ribose-5-phosphate <-> H2O + Pseudouridine 5'-phosphate  (cytosol)
   Genes: cbi:CLJ_B1210

14. ATP:pseudouridine 5'-phosphotransferase, EC 2.7.1.83
   Pseudouridine + ATP <-> Pseudouridine 5'-phosphate + ADP + H+  (cytosol)
   Genes: cbi:CLJ_B1209 or cby:CLM_1929

15. Thymidine:Phosphate Deoxy-Alpha-D-Ribosyltransferase, EC 2.4.2.2, 2.4.2.4
   Phosphate + Thymidine <-> deoxyribose-1-phosphate + Thymine  (cytosol)
   Genes: cbi:CLJ_B2036 or cbi:CLJ_B3453

16. 5-Methylcytosine aminohydrolase, EC 3.5.4.1
   5-Methylcytosine + H2O + H+ <-> Thymine + NH3  (cytosol)
   Genes: loki:Lokiarch_40350 or cbi:CLJ_B2277 or nma:NMA1129

17. 5,6-Dihydrothymine:NAD+ oxidoreductase, EC 1.3.1.1
   Dihydrothymine + NAD <-> NADH + H+ + Thymine  (cytosol)
   Genes: cbi:CLJ_B3047 or cbi:CLJ_B3046

18. Cytidine:orthophosphate alpha-D-ribosyltransferase, EC 2.4.2.2
   Cytosine + Ribose 1-phosphate -> Cytidine + Phosphate  (cytosol)
   Genes: cbi:CLJ_B2036 or cbi:CLJ_B3453

19. Cytidine Deaminase, EC 3.5.4.5
   H2O + H+ + Cytidine <-> NH3 + Uridine  (cytosol)
   Genes: cbi:CLJ_B3660 or cbi:CLJ_B0303 or cbo:CBO2947

20. ITP:uridine 5'-phosphotransferase, EC 2.7.1.48
   ITP + Uridine <-> H+ + IDP + UMP  (cytosol)
   Genes: cbi:CLJ_B2784 or cbi:CLJ_B0243

21. ITP:cytidine 5'-phosphotransferase, EC 2.7.1.48
   ITP + Cytidine <-> CMP + H+ + IDP  (cytosol)
   Genes: cbi:CLJ_B2784 or cbi:CLJ_B0243

22. dUTP:uridine 5'-phosphotransferase, EC 2.7.1.48
   Uridine + dUTP <-> dUDP + H+ + UMP  (cytosol)
   Genes: cbi:CLJ_B2784 or cbi:CLJ_B0243

23. dGTP:uridine 5'-phosphotransferase, EC 2.7.1.48
   dGTP + Uridine <-> H+ + UMP + dGDP  (cytosol)
   Genes: cbi:CLJ_B2784 or cbi:CLJ_B0243

24. GTP:uridine 5'-phosphotransferase, EC 2.7.1.48
   GTP + Uridine <-> GDP + H+ + UMP  (cytosol)
   Genes: cbi:CLJ_B2784 or cbi:CLJ_B0243

25. UTP:uridine 5'-phosphotransferase, EC 2.7.1.48
   UTP + Uridine <-> UDP + H+ + UMP  (cytosol)
   Genes: cbi:CLJ_B2784 or cbi:CLJ_B0243

26. dCTP:uridine 5'-phosphotransferase, EC 2.7.1.48
   Uridine + dCTP <-> H+ + UMP + dCDP  (cytosol)
   Genes: cbi:CLJ_B2784 or cbi:CLJ_B0243

27. dTTP:uridine 5'-phosphotransferase, EC 2.7.1.48
   Uridine + TTP <-> H+ + UMP + dTDP  (cytosol)
   Genes: cbi:CLJ_B2784 or cbi:CLJ_B0243

28. ATP:uridine 5'-phosphotransferase, EC 2.7.1.48
   ATP + Uridine <-> ADP + H+ + UMP  (cytosol)
   Genes: cbi:CLJ_B2784 or cbi:CLJ_B0243

29. dATP:uridine 5'-phosphotransferase, EC 2.7.1.48
   dATP + Uridine <-> H+ + UMP + dADP  (cytosol)
   Genes: cbi:CLJ_B2784 or cbi:CLJ_B0243

30. Ump Kinase, EC 2.7.4.14, 2.7.4.22, 2.7.4.4
   ATP + H+ + UMP <-> ADP + UDP  (cytosol)
   Genes: cbo:CBO2433 or cbi:CLJ_B1986

31. dATP:cytidine 5'-phosphotransferase, EC 2.7.1.48
   dATP + Cytidine <-> CMP + H+ + dADP  (cytosol)
   Genes: cbi:CLJ_B2784 or cbi:CLJ_B0243

32. dTTP:cytidine 5'-phosphotransferase, EC 2.7.1.48
   TTP + Cytidine <-> dTDP + CMP + H+  (cytosol)
   Genes: cbi:CLJ_B2784 or cbi:CLJ_B0243

33. Thymidylate Kinase, EC 2.7.4.12, 2.7.4.13, 2.7.4.9
   ATP + H+ + dTMP <-> ADP + dTDP  (cytosol)
   Genes: cbi:CLJ_B0088

34. dCTP:cytidine 5'-phosphotransferase, EC 2.7.1.48
   dCTP + Cytidine <-> dCDP + CMP + H+  (cytosol)
   Genes: cbi:CLJ_B2784 or cbi:CLJ_B0243

35. 2'-Deoxycytidine diphosphate:oxidized-thioredoxin 2'-oxidoreductase, EC 1.17.4.1
   CDP + trdrd <-> H2O + dCDP + trdox  (cytosol)
   Genes: cbi:CLJ_B3041 or cbi:CLJ_B3042

36. Cytidylate Kinase, EC 2.7.4.14, 2.7.4.25
   ATP + H+ + dCMP <-> ADP + dCDP  (cytosol)
   Genes: cbi:CLJ_B1986

37. Thioredoxin Reductase (Nadph), EC 1.6.4.5, 1.8.1.9
   trdox + NADPH + H+ <-> trdrd + NADP  (cytosol)
   Genes: psim:KR76_26690 or cbi:CLJ_B1302 or cbi:CLJ_B1297 or bprs:CK3_07190 or asoc:CB4_03538 or cbi:CLJ_B3741 or csm:CSUB8521_1088 or chy:CHY_0560

38. 2'-Deoxyuridine 5'-Triphosphate:Oxydized-Thioredoxin 2'-Oxidoreductase, EC 1.17.4.2
   CTP + trdrd <-> dCTP + H2O + trdox  (cytosol)
   Genes: aoe:Clos_0452

39. Dctp Deaminase, EC 3.5.4.13
   H2O + H+ + dCTP <-> NH3 + dUTP  (cytosol)
   Genes: luo:HHL09_10745

40. Dutp Pyrophosphatase, EC 3.6.1.19, 3.6.1.23
   dUTP + H2O -> dUMP + PPi + 2 H+  (cytosol)
   Genes: cbi:CLJ_B3542 or capn:CBG49_13380 or cbi:CLJ_B1276 or ntr:B0W44_04475

41. Dcmp Aminohydrolase, EC 3.5.4.12
   dCMP + H2O + H+ <-> NH3 + dUMP  (cytosol)
   Genes: cbi:CLJ_B0185

42. 5'-Nucleotidase (Dump), EC 3.1.3.5
   H2O + dUMP -> Phosphate + Deoxyuridine  (cytosol)
   Genes: cbi:CLJ_B0281 or tco:Theco_3574 or fsa:C5Q98_00870

43. Deoxycytidine aminohydrolase, EC 3.5.4.14, 3.5.4.5
   H2O + H+ + Deoxycytidine <-> NH3 + Deoxyuridine  (cytosol)
   Genes: cbi:CLJ_B3660 or cbi:CLJ_B0303 or cbo:CBO2947

44. ATP:deoxyuridine 5'-phosphotransferase, EC 2.7.1.21
   ATP + Deoxyuridine <-> ADP + H+ + dUMP  (cytosol)
   Genes: cby:CLM_0179

45. 5,10-Methylenetetrahydrofolate:dUMP C-methyltransferase, EC 2.1.1.45
   5-10-Methylenetetrahydrofolate + dUMP -> dTMP + Dihydrofolate  (cytosol)
   Genes: cbi:CLJ_B0817

46. 5'-nucleotidase (dTMP), EC 3.1.3.35, 3.1.3.5
   dTMP + H2O -> Phosphate + Thymidine  (cytosol)
   Genes: cbi:CLJ_B0281 or tco:Theco_3574 or fsa:C5Q98_00870

47. ATP:thymidine 5'-phosphotransferase, EC 2.7.1.21
   Thymidine + ATP <-> dTMP + ADP + H+  (cytosol)
   Genes: cby:CLM_0179

48. 5,10-Methylenetetrahydrofolate,Nadph:Dump C-Methyltransferase, EC 2.1.1.148
   5-10-Methylenetetrahydrofolate + dUMP + FADH2 <-> FAD + Tetrahydrofolate + dTMP  (cytosol)
   Genes: cbi:CLJ_B3811

49. ATP:dUMP phosphotransferase, EC 2.7.4.4, 2.7.4.9
   ATP + H+ + dUMP <-> ADP + dUDP  (cytosol)
   Genes: cbi:CLJ_B0088

50. dUTP:cytidine 5'-phosphotransferase, EC 2.7.1.48
   dUTP + Cytidine <-> CMP + H+ + dUDP  (cytosol)
   Genes: cbi:CLJ_B2784 or cbi:CLJ_B0243

51. 2'-Deoxyuridine 5'-diphosphate:oxidized-thioredoxin, EC 1.17.4.1
   UDP + trdrd <-> H2O + dUDP + trdox  (cytosol)
   Genes: cbi:CLJ_B3041 or cbi:CLJ_B3042

52. 2'-Deoxyuridine 5'-Triphosphate:Oxydized-Thioredoxin 2'-Oxidoreductase, EC 1.17.4.2
   UTP + trdrd <-> H2O + dUTP + trdox  (cytosol)
   Genes: aoe:Clos_0452

53. dGTP:cytidine 5'-phosphotransferase, EC 2.7.1.48
   dGTP + Cytidine <-> CMP + H+ + dGDP  (cytosol)
   Genes: cbi:CLJ_B2784 or cbi:CLJ_B0243

54. UTP:cytidine 5'-phosphotransferase, EC 2.7.1.48
   UTP + Cytidine <-> UDP + CMP + H+  (cytosol)
   Genes: cbi:CLJ_B2784 or cbi:CLJ_B0243

55. ATP:cytidine 5'-phosphotransferase, EC 2.7.1.-, 2.7.1.213, 2.7.1.48
   ATP + Cytidine <-> ADP + CMP + H+  (cytosol)
   Genes: cbi:CLJ_B2784 or cbi:CLJ_B0243

56. GTP:cytidine 5'-phosphotransferase, EC 2.7.1.-, 2.7.1.48
   GTP + Cytidine <-> GDP + CMP + H+  (cytosol)
   Genes: cbi:CLJ_B2784 or cbi:CLJ_B0243

57. 5'-Nucleotidase (Dcmp), EC 3.1.3.-, 3.1.3.5
   H2O + dCMP -> Deoxycytidine + Phosphate  (cytosol)
   Genes: cbi:CLJ_B0281 or tco:Theco_3574 or fsa:C5Q98_00870

58. Cytidine-5'-Monophosphate Phosphohydrolase, EC 3.1.3.5, 3.1.3.91
   CMP + H2O -> Phosphate + Cytidine  (cytosol)
   Genes: cbi:CLJ_B0281 or tco:Theco_3574

59. 3-Hydroxypropionate:Nadp+ Oxidoreductase, EC 1.1.1.-, 1.1.1.298
   Hydracrylic acid + NADP <-> 3-Oxopropanoate + NADPH + H+  (cytosol)
   Genes: mgy:MGMSRv2__3271

60. Cytidine-5'-Monophosphate Phosphoribohydrolase, EC 3.2.2.10
   H2O + CMP <-> Cytosine + alpha-D-Ribose 5-phosphate  (cytosol)
   Genes: yin:CH53_2710

61. Cytosine aminohydrolase, EC 3.5.4.1
   H2O + H+ + Cytosine -> NH3 + Uracil  (cytosol)
   Genes: loki:Lokiarch_40350 or cbi:CLJ_B2277 or nma:NMA1129

62. Cytidylate Kinase, EC 2.7.4.14, 2.7.4.25
   ATP + CMP + H+ <-> ADP + CDP  (cytosol)
   Genes: cbi:CLJ_B1986

63. Ureidoacrylate Amidohydrolase, EC 3.5.1.110
   (2Z)-3-(carbamoylamino)prop-2-enoate + H2O -> (2Z)-3-aminoprop-2-enoate + H+ + Carbamate  (cytosol)
   Genes: pud:G9Q38_00435

64. Dihydropyrimidinase, EC 3.5.2.2
   H2O + Hydrouracil <-> H+ + 3-Ureidopropanoate  (cytosol)
   Genes: cbi:CLJ_B3140

65. Beta-ureidopropionase, EC 3.5.1.6
   3-Ureidopropanoate + H2O + 2 H+ -> CO2 + NH3 + beta-Alanine  (cytosol)
   Genes: rge:RGE_10000

66. 5,6-Dihydrothymine amidohydrolase, EC 3.5.2.2
   H2O + Dihydrothymine <-> 3-Ureidoisobutyrate + H+  (cytosol)
   Genes: cbi:CLJ_B3140

67. 3-Ureidoisobutyrate amidohydrolase, EC 3.5.1.6
   3-Ureidoisobutyrate + H2O + 2 H+ -> L-3-Amino-isobutyrate + CO2 + NH3  (cytosol)
   Genes: rge:RGE_10000

68. ODCase, EC 4.1.1.23
   H+ + Orotidylic acid -> CO2 + UMP  (cytosol)
   Genes: cbo:CBO3238

69. CTP synthase, EC 6.3.4.2
   H2O + ATP + L-Glutamine + UTP -> ADP + Phosphate + L-Glutamate + CTP + 2 H+  (cytosol)
   Genes: cbi:CLJ_B0170 or hhm:BN341_18130

70. CTP aminohydrolase, EC 3.5.4.13
   H2O + CTP + H+ <-> NH3 + UTP  (cytosol)
   Genes: luo:HHL09_10745

71. Utp:Ammonia Ligase (Adp-Forming), EC 6.3.4.2
   ATP + NH3 + UTP -> ADP + Phosphate + CTP + 2 H+  (cytosol)
   Genes: cbi:CLJ_B0170 or hhm:BN341_18130

Genes: cbi:CLJ_B2036, cbi:CLJ_B3453, cbi:CLJ_B2037, cbi:CLJ_B3542, capn:CBG49_13380, cbi:CLJ_B1276, ntr:B0W44_04475, cby:CLM_2001, cbi:CLJ_B2950, haxi:HAALTHF_04080n, pmk:MDS_4192, alw:FOB21_00670, psim:KR76_26690, cbi:CLJ_B1302, cbi:CLJ_B1297, bprs:CK3_07190, asoc:CB4_03538, cbi:CLJ_B3741, csm:CSUB8521_1088, chy:CHY_0560, cbi:CLJ_B0185, cbi:CLJ_B3512, lgo:JCM16774_1162, cbi:CLJ_B0281, tco:Theco_3574, fsa:C5Q98_00870, loki:Lokiarch_40350, cbi:CLJ_B2277, nma:NMA1129, cbi:CLJ_B3047, cbi:CLJ_B3046, cbi:CLJ_B3660, cbi:CLJ_B0303, cbo:CBO2947, aoe:Clos_0452, cbo:CBO1478, cbi:CLJ_B3048, cbo:CBO0145, cbi:CLJ_B0170, hhm:BN341_18130, mgy:MGMSRv2__3271, cbi:CLJ_B3509, cbi:CLJ_0029, tsu:Tresu_2513, abut:Ami103574_10045, cbi:CLJ_B0817, cbi:CLJ_B2784, cbi:CLJ_B0243, cbi:CLJ_B3811, cbi:CLJ_B3514, smag:AN936_04810, cbo:CBO3240, cby:CLM_0179, rge:RGE_10000, yin:CH53_2710, cbo:CBO2433, cbi:CLJ_B1986, cbi:CLJ_B3041, cbi:CLJ_B3042, cbi:CLJ_B1209, cby:CLM_1929, cbi:CLJ_B0088, cbo:CBO3235, cbi:CLJ_B1210, pud:G9Q38_00435, cbi:CLJ_B3140, luo:HHL09_10745, cbo:CBO3238